Cardiolipin Biosynthesis CL(20:5(5Z,8Z,11Z,14Z,17Z)/14:0/18:4(6Z,9Z,12Z,15Z)/14:0) (SMP0672911)

Organism: Rattus norvegicus
Category: Metabolite Pathway / Metabolic
Propagated by homology from SMP022943

Description
Cardiolipin (CL) is an important component of the inner mitochondrial membrane where it constitutes about 20% of the total lipid composition. It is essential for the optimal function of numerous enzymes that are involved in mitochondrial energy metabolism (Wikipedia). Cardiolipin biosynthesis occurs mainly in the mitochondria, but there also exists an alternative synthesis route for CDP-diacylglycerol that takes place in the endoplasmic reticulum. This second route may supplement this pathway. All membrane-localized enzymes are coloured dark green in the image. First, dihydroxyacetone phosphate (or glycerone phosphate) from glycolysis is used by the cytosolic enzyme glycerol-3-phosphate dehydrogenase [NAD(+)] to synthesize sn-glycerol 3-phosphate. Second, the mitochondrial outer membrane enzyme glycerol-3-phosphate acyltransferase esterifies an acyl-group to the sn-1 position of sn-glycerol 3-phosphate to form 1-acyl-sn-glycerol 3-phosphate (lysophosphatidic acid or LPA). Third, the enzyme 1-acyl-sn-glycerol-3-phosphate acyltransferase converts LPA into phosphatidic acid (PA or 1,2-diacyl-sn-glycerol 3-phosphate) by esterifying an acyl-group to the sn-2 position of the glycerol backbone. PA is then transferred to the inner mitochondrial membrane to continue cardiolipin synthesis. Fourth, magnesium-dependent phosphatidate cytidylyltransferase catalyzes the conversion of PA into CDP-diacylglycerol. Fifth, CDP-diacylglycerol--glycerol-3-phosphate 3-phosphatidyltransferase synthesizes phosphatidylglycerophosphate (PGP). Sixth, phosphatidylglycerophosphatase and protein-tyrosine phosphatase dephosphorylates PGP to form phosphatidylglycerol (PG). Last, cardiolipin synthase catalyzes the synthesis of cardiolipin by transferring a phosphatidyl group from a second CDP-diacylglycerol to PG. It requires a divalent metal cation cofactor.

References
PMID 15057822, PMID 22673903, PMID 15489334, PMID 15632090